Generated from BioCyc Pathway/Genome Database (djinnome/ecol316435-wgscyc): Glyoxylate and dicarboxylate metabolism
Organism: an organism or community that the file does not name
4 reactions.
The model file names no subsystems; reactions are grouped by the subsystem or pathway that their identifiers have in BiGG, VMH, KEGG or MetaCyc, so a group may be only a fragment of its pathway.

reaction | equation | compartment | EC | gene rule | PMID
(R,R)-Tartrate hydro-lyase | L-tartrate: C4H4O6 <-> oxaloacetate: C4H2O5 + H2O: H2O | CCO-CYTOSOL | - | - | -
meso-Tartaric acid:NAD+ oxidoreductase | meso-tartrate: C4H4O6 + NAD+: C21H26N7O14P2 <-> H+: H + 2-hydroxy-3-oxosuccinate: C4H2O6 + NADH: C21H27N7O14P2 | CCO-CYTOSOL | - | - | -
tartrate dehydrogenase | NAD+: C21H26N7O14P2 + L-tartrate: C4H4O6 <-> H+: H + NADH: C21H27N7O14P2 + 2-hydroxy-3-oxosuccinate: C4H2O6 | CCO-CYTOSOL | - | - | -
Hydroxypyruvate ketol-isomerase | hydroxypyruvate: C3H3O4 <-> tartronate semialdehyde: C3H3O4 | CCO-CYTOSOL | - | - | -